AGORA2 Lactobacillus reuteri CF48 3A: Bile acid metabolism
Organism: Lactobacillus reuteri CF48 3A
4 reactions and 2 genes.
Reactions are grouped by the subsystem they have in other AGORA2 strains.

1. Glycochenodeoxycholate hydrolysis by bile salt hydrolase (EC 3.5.1.24) (GCDCHOLBHSe)
   glycochenodeoxycholate + H2O -> chenodeoxycholate + Glycine + H+  (extracellular)
   Genes: 525341.3.933.peg or 525341.3.934.peg

2. Glycocholate hydrolysis by bile salt hydrolase (EC 3.5.1.24) (GCHOLBHSe)
   glycocholate + H2O -> Cholate + Glycine + H+  (extracellular)
   Genes: 525341.3.933.peg or 525341.3.934.peg

3. Taurochenodeoxycholate hydrolysis by bile salt hydrolase (EC 3.5.1.24, EC 3.5.1.74) (TCDCHOLBHSe)
   H2O + taurochenodeoxycholate -> chenodeoxycholate + H+ + Taurine  (extracellular)
   Genes: 525341.3.933.peg or 525341.3.934.peg

4. Taurocholate hydrolysis by bile salt hydrolase (EC 3.5.1.24) (TCHOLBHSe)
   H2O + taurocholate -> Cholate + H+ + Taurine  (extracellular)
   Genes: 525341.3.933.peg or 525341.3.934.peg

Genes: 525341.3.933.peg, 525341.3.934.peg